One subsystem of Path2Models BMID000000141872, a genome-scale metabolic model of Burkholderia sp. YI23: 26 reactions and 16 genes.
The model assigns no subsystems; reactions are grouped by the KEGG pathway of their KEGG reaction, so a group may be only a fragment of its pathway. Arrows are two-way because the pipeline did not curate directions.

reaction | equation | compartment | EC | gene rule | PMID
dihydrofolate:NAD+ oxidoreductase | H(+) + NADH(2-) + folate ⇌ dihydrofolate(2-) + NAD(+) | intracellular | 1.5.1.3 | BYI23_A019500 | -
5,6,7,8-tetrahydrofolate:NAD+ oxidoreductase | H(+) + NADH(2-) + dihydrofolate(2-) ⇌ (6S)-5,6,7,8-tetrahydrofolate + NAD(+) | intracellular | 1.5.1.3 | BYI23_A019500 | -
5,6,7,8-tetrahydrofolate:NAD+ oxidoreductase | 2 H(+) + 2 NADH(2-) + folate ⇌ (6S)-5,6,7,8-tetrahydrofolate + 2 NAD(+) | intracellular | 1.5.1.3 | BYI23_A019500 | -
5,6,7,8-tetrahydrofolate:NADP+ oxidoreductase | H(+) + dihydrofolate(2-) + NADPH ⇌ NADP(+) + (6S)-5,6,7,8-tetrahydrofolate | intracellular | 1.5.1.3 | BYI23_A019500 | -
dihydrofolate:NADP+ oxidoreductase | H(+) + NADPH + folate ⇌ dihydrofolate(2-) + NADP(+) | intracellular | 1.5.1.3 | BYI23_A019500 | -
7,8-dihydropteroate:L-glutamate ligase (ADP-forming) | H(+) + dihydrofolate(2-) + ADP + phosphate ⇌ ATP + L-glutamate + 7,8-dihydropteroate | intracellular | 6.3.2.12, 6.3.2.17 | BYI23_B011680 | -
2-amino-4-hydroxy-6-hydroxymethyl-7,8-dihydropteridine-diphosphate:4-aminobenzoate 2-amino-4-hydroxydihydropteridine-6-methenyltransferase | 2-Amino-4-hydroxy-6-hydroxymethyl-7,8-dihydropteridine diphosphate + 4-aminobenzoate ⇌ diphosphate(3-) + 7,8-dihydropteroate | intracellular | 2.5.1.15 | BYI23_A018600 | -
2-amino-4-hydroxy-6-hydroxymethyl-7,8-dihydropteridine:4-aminobenzoate 2-amino-4-hydroxydihydropteridine-6-methenyltransferase | H2O + 7,8-dihydropteroate ⇌ 4-aminobenzoate + 2-amino-6-(hydroxymethyl)-7,8-dihydropteridin-4-ol | intracellular | 2.5.1.15 | BYI23_A018600 | -
ATP:2-amino-4-hydroxy-6-hydroxymethyl-7,8-dihydropteridine 6'-pyrophosphotransferase | H(+) + 2-Amino-4-hydroxy-6-hydroxymethyl-7,8-dihydropteridine diphosphate + AMP ⇌ ATP + 2-amino-6-(hydroxymethyl)-7,8-dihydropteridin-4-ol | intracellular | 2.7.6.3 | BYI23_A004250 | -
2-amino-4-hydroxy-6-(D-erythro-1,2,3-trihydroxypropyl)-7,8-dihydropteridine glycolaldehyde-lyase | 7,8-dihydroneopterin ⇌ glycolaldehyde + 2-amino-6-(hydroxymethyl)-7,8-dihydropteridin-4-ol | intracellular | 4.1.2.25 | BYI23_A025580 or BYI23_B012760 or BYI23_B014420 | -
4-amino-4-deoxychorismate pyruvate-lyase | H(+) + pyruvate + 4-aminobenzoate ⇌ 4-amino-4-deoxychorismate(1-) | intracellular | 4.1.3.38 | BYI23_A003870 | -
chorismate:L-glutamine aminotransferase | chorismate(2-) + L-glutamine zwitterion ⇌ 4-amino-4-deoxychorismate(1-) + L-glutamate | intracellular | 2.6.1.85 | BYI23_A003870 | -
Tetrahydrofolyl-[Glu](n):L-glutamate gamma-ligase (ADP-forming) | Tetrahydrofolyl-[Glu](n) + ATP + L-glutamate ⇌ Tetrahydrofolyl-[Glu](n) + ADP + phosphate | intracellular | 6.3.2.17 | BYI23_B011680 | -
Tetrahydrofolate:L-glutamate gamma-ligase (ADP-forming) | ATP + (6S)-5,6,7,8-tetrahydrofolate + L-glutamate ⇌ a tetrahydrofolate-glutamate + ADP + phosphate | intracellular | 6.3.2.17 | BYI23_B011680 | -
GTP 8,9-lyase (cyclic pyranopterin monophosphate-forming) | H2O + GTP ⇌ diphosphate(3-) + cyclic pyranopterin monophosphate hydrate | intracellular | 4.1.99.18 | BYI23_A019180 | -
R09395 | cyclic pyranopterin monophosphate hydrate + 2 a sulfur acceptor ⇌ Molybdopterin | intracellular | - | BYI23_A015830 or BYI23_A015840 | -
5,6,7,8-tetrahydrofolate:NADP+ oxidoreductase | 2 H(+) + 2 NADPH + folate ⇌ 2 NADP(+) + (6S)-5,6,7,8-tetrahydrofolate | intracellular | 1.5.1.3 | BYI23_A019500 | -
7-aminomethyl-7-carbaguanine:NADP+ oxidoreductase | 3 H(+) + 7-cyano-7-deazaguanine + 2 NADPH ⇌ 7-ammoniomethyl-7-deazaguanine + 2 NADP(+) | intracellular | 1.7.1.13 | BYI23_A002900 | -
GTP 8,9-hydrolase | H(+) + H2O + GTP ⇌ Formamidopyrimidine nucleoside triphosphate | intracellular | 3.5.4.16 | BYI23_B002720 | -
formamidopyrimidine nucleoside triphosphate amidohydrolase | H2O + Formamidopyrimidine nucleoside triphosphate ⇌ 2 H(+) + formate + triaminopyrimidine triphosphate | intracellular | 3.5.4.16 | BYI23_B002720 | -
2,5-Diaminopyrimidine nucleoside triphosphate mutase | H(+) + triaminopyrimidine triphosphate ⇌ 2,5-Diamino-6-(5'-triphosphoryl-3',4'-trihydroxy-2'-oxopentyl)- amino-4-oxopyrimidine | intracellular | 3.5.4.16 | BYI23_B002720 | -
2-Amino-4-hydroxy-6-(erythro-1,2,3-trihydroxypropyl) dihydropteridine triphosphate hydrolase | H(+) + H2O + 7,8-dihydroneopterin 3'-triphosphate(4-) ⇌ 2,5-Diamino-6-(5'-triphosphoryl-3',4'-trihydroxy-2'-oxopentyl)- amino-4-oxopyrimidine | intracellular | 3.5.4.16 | BYI23_B002720 | -
7-carboxy-7-carbaguanine:ammonia ligase (ADP-forming) | H(+) + H2O + 7-cyano-7-deazaguanine + ADP + phosphate ⇌ NH4(+) + ATP + 7-carboxy-7-deazaguanine | intracellular | 6.3.4.20 | BYI23_A000290 | -
2-Amino-4-hydroxy-6-(erythro-1,2,3-trihydroxypropyl) dihydropteridine triphosphate phosphohydrolase (alkaline optimum) | 3 H2O + 7,8-dihydroneopterin 3'-triphosphate(4-) ⇌ 2 H(+) + 3 phosphate + 7,8-dihydroneopterin | intracellular | 3.1.3.1 | BYI23_B013460 | -
2-amino-4-hydroxy-6-(erythro-1,2,3-trihydroxypropyl) dihydropteridine triphosphate lyase | H(+) + triphosphate(4-) + 6-pyruvoyl-5,6,7,8-tetrahydropterin ⇌ H(+) + 7,8-dihydroneopterin 3'-triphosphate(4-) | intracellular | 4.2.3.12 | BYI23_A000310 | -
7,8-dihydroneopterin 3'-triphosphate acetaldehyde-lyase (6-carboxy-5,6,7,8-tetrahydropterin and triphosphate-forming) | H(+) + H2O + 7,8-dihydroneopterin 3'-triphosphate(4-) ⇌ 2 H(+) + 6-carboxy-5,6,7,8-tetrahydropterin + triphosphate(4-) + acetaldehyde | intracellular | 4.1.2.50 | BYI23_A000310 | -

Subsystem: Folate biosynthesis